Steroid degradation - Acinetobacter sp. P1332
KEGG pathway acpz00984
Organism: Acinetobacter sp. P1332 (Prokaryotes > Bacteria > other Gammaproteobacteria > Acinetobacter)
The steps and any description are KEGG's general ones. This genome's genes are matched to them by orthology.
Only part of this genome's gene assignments is listed here.
Class: Metabolism > Xenobiotics biodegradation and metabolism

[Reactions]
- 3-[(3aS,4S,5R,7aS)-5-Hydroxy-7a-methyl-1-oxooctahydro-1H-inden-4-yl]-3-oxopropanoyl-CoA => Acetyl-CoA + (3aS,4S,5R,7aS)-5-Hydroxy-7a-methyl-1-oxooctahydro-1H-indene-4-carboxyl-CoA. 3-[(3aS,4S,5R,7aS)-5-Hydroxy-7a-methyl-1-oxooctahydro-1H-inden-4-yl]-3-oxopropanoyl-CoA + CoA <=> (3aS,4S,5R,7aS)-5-Hydroxy-7a-methyl-1-oxooctahydro-1H-indene-4-carboxyl-CoA + Acetyl-CoA (R13479, EC 2.3.1.16). Catalysed by acetyl-CoA acyltransferase: fadA (ACFN7Z_15965).
- 9-Carboxy-6-methyl-3,7-dioxononanoyl-CoA => Acetyl-CoA + 7-Carboxy-4-methyl-5-oxoheptanoyl-CoA. 9-Carboxy-6-methyl-3,7-dioxononanoyl-CoA + CoA <=> 7-Carboxy-4-methyl-5-oxoheptanoyl-CoA + Acetyl-CoA (R13483, EC 2.3.1.16). Catalysed by acetyl-CoA acyltransferase: fadA.
- (25R)-3-Oxocholest-4-en-26-oyl-CoA <=> (25S)-3-Oxocholest-4-en-26-oyl-CoA (R13462, EC 5.1.99.4). Catalysed by alpha-methylacyl-CoA racemase: ACFN7Z_03180.
- 3,24-Dioxocholest-4-en-26-oyl-CoA => Propanoyl-CoA + 3-Oxochol-4-en-24-oyl-CoA. 3,24-Dioxocholest-4-en-26-oyl-CoA + CoA <=> 3-Oxochol-4-en-24-oyl-CoA + Propanoyl-CoA (R13467, EC 2.3.1.16). Catalysed by acetyl-CoA acyltransferase: fadA.
- 3,22-Dioxochol-4-en-24-oyl-CoA => Acetyl-CoA + 3-Oxopregnene-20-carboxyl-CoA. 3,22-Dioxochol-4-en-24-oyl-CoA + CoA <=> 3-Oxopregnene-20-carboxyl-CoA + Acetyl-CoA (R13471, EC 2.3.1.16). Catalysed by acetyl-CoA acyltransferase: fadA.
